One subsystem of 778 (emmaatlls/git_repository_emma), a genome-scale metabolic model of an organism or community that the file does not name: 5 reactions and 5 genes.
The model file names no subsystems; reactions are grouped by the subsystem or pathway that their identifiers have in BiGG, VMH, KEGG or MetaCyc, so a group may be only a fragment of its pathway.

1. Dihydropyrimidinase (5,6-dihydrouracil), EC 3.5.2.2
   5,6-dihydrouracil + H2O -> N-Carbamoyl-beta-alanine + H+  (cytosol)
   Genes: CMBLPF_03136 or CMBLPF_04277
   Rhea 16121, 16122; KEGG R02269; MetaNetX MNXR97432

2. B-ureidopropionase, EC 3.5.1.6
   N-Carbamoyl-beta-alanine + H2O + 2 H+ -> Beta-Alanine + CO2 + Ammonium  (cytosol)
   Genes: CMBLPF_03134
   Rhea 11184, 11185; KEGG R00905; MetaNetX MNXR96347

3. Dihydropyrimidinase (dihydrothymine), EC 3.5.2.2
   5,6-Dihydrothymine + H2O -> 3-Ureidoisobutyrate + H+  (cytosol)
   Genes: CMBLPF_03136 or CMBLPF_04277
   Rhea 37335, 37336; MetaNetX MNXR97433

4. Dihydrouracil dehydrogenase (NADP), EC 1.3.1.2
   5,6-dihydrouracil + NADP+ <-> H+ + NADPH + Uracil  (cytosol)
   Genes: CMBLPF_03129 and CMBLPF_03130
   Rhea 18093, 18094; KEGG R00978; MetaNetX MNXR97814

5. Dihydrothymin dehydrogenase (NADP), EC 1.3.1.2
   5,6-Dihydrothymine + NADP+ <-> H+ + NADPH + Thymine  (cytosol)
   Genes: CMBLPF_03129 and CMBLPF_03130
   MetaNetX MNXR97815

Genes: CMBLPF_03136, CMBLPF_04277, CMBLPF_03129, CMBLPF_03130, CMBLPF_03134

Subsystem: Pyrimidine catabolism